AGORA 1.03 Prevotella denticola F0289: Glutathione metabolism
Organism: Prevotella denticola F0289
3 reactions and 5 genes.

- L-cysteinylglycine + H2O => L-cysteine + Glycine in the cytosol. Alanyl Aminopeptidase (Cys-Gly) (EC 3.4.11.1, 3.4.11.2, 3.4.11.23), encoded by ((g.3366.peg.1308 or g.3366.peg.2376)) or ((g.3366.peg.204 or g.3366.peg.2475)).
- 2 Reduced glutathione + Hydrogen peroxide => Oxidized glutathione + 2 H2O in the cytosol. Glutathione Peroxidase, encoded by ((g.3366.peg.643)) or ((g.3366.peg.643)).
- 2 Reduced glutathione + NADP+ <=> Oxidized glutathione + H+ + NADPH in the cytosol. glutathione disulfide reductase, encoded by unknown gene.

Genes: g.3366.peg.1308, g.3366.peg.2376, g.3366.peg.204, g.3366.peg.2475, g.3366.peg.643